Methylglyoxal Metabolism in an organism or community that the file does not name
Subsystem of GCF_000349945.1 (allons42/eBiota), a genome-scale metabolic model of an organism or community that the file does not name. It holds 4 reactions and 4 genes.
The model file names no subsystems; reactions are grouped by the subsystem or pathway that their identifiers have in BiGG, VMH, KEGG or MetaCyc, so a group may be only a fragment of its pathway.

reaction | equation | compartment | EC | gene rule | PMID
Methylglyoxal synthase | Dihydroxyacetone phosphate → Methylglyoxal + Phosphate | cytosol | 4.2.3.3 | none (spontaneous) | -
L-Lactaldehyde:NADP+ 1-oxidoreductase | H+ + Methylglyoxal + NADPH → L-Lactaldehyde + NADP+ | cytosol | 1.2.1.49 | - | -
Lactoylglutathione lyase | Reduced glutathione + Methylglyoxal → (R)-S-Lactoylglutathione | cytosol | 4.4.1.5 | WP_041656345.1 or WP_083903169.1 | -
Hydroxyacylglutathione hydrolase | H2O + (R)-S-Lactoylglutathione → Reduced glutathione + H+ + D-Lactate | cytosol | 3.1.2.6 | WP_015437968.1 or WP_041656129.1 | -

Genes: WP_015437968.1, WP_041656129.1, WP_041656345.1, WP_083903169.1